Base excision repair - Mycoplasmoides pneumoniae 309
KEGG pathway mpm03410
Organism: Mycoplasmoides pneumoniae 309 (Prokaryotes > Bacteria > Mycoplasmatota > Mycoplasmoides)
Projected from a reference pathway through KEGG orthologs, so not all of it need apply to this organism.
Class: Genetic Information Processing > Replication and repair

[Genes]
* ung (MPNA2350): uracil-DNA glycosylase [K03648; EC 3.2.2.27]
* fpg_mutM (MPNA3800): formamidopyrimidine-DNA glycosylase [K10563; EC 3.2.2.23, 4.2.99.18]
* nfo (MPNA3280): endonuclease IV [K01151; EC 3.1.21.2]
* ligA (MPNA3570): NAD-dependent DNA ligase [K01972; EC 6.5.1.2]
